Riboflavin metabolism in Halanaerobium praevalens (strain ATCC 33744 / DSM 2228 / GSL)
Subsystem of Path2Models BMID000000142383, a genome-scale metabolic model of Halanaerobium praevalens (strain ATCC 33744 / DSM 2228 / GSL). It holds 9 reactions and 5 genes.
The model assigns no subsystems; reactions are grouped by the KEGG pathway of their KEGG reaction, so a group may be only a fragment of its pathway. Arrows are two-way because the pipeline did not curate directions.

reaction | equation | compartment | EC | gene rule | PMID
MNXR55426_i: ATP:FMN adenylyltransferase | H(+) + ATP + flavin mononucleotide <=> diphosphate(3-) + FAD | intracellular | 2.7.7.2 | Hprae_0962 | -
MNXR2835_i: GTP 7,8-8,9-dihydrolase (diphosphate-forming) | 3 H2O + GTP <=> 2 H(+) + diphosphate(3-) + formate + 2,5-diamino-4-hydroxy-6-(5-phosphonatoribosylamino)pyrimidine(3-) | intracellular | 3.5.4.25 | Hprae_1214 | -
MNXR1583_i: 2,5-Diamino-6-hydroxy-4-(5-phosphoribosylamino)-pyrimidine 2-aminohydrolase | H(+) + H2O + 2,5-diamino-4-hydroxy-6-(5-phosphonatoribosylamino)pyrimidine(3-) <=> NH4(+) + 5-amino-6-(5-phospho-D-ribosylamino)uracil | intracellular | 3.5.4.26 | Hprae_1216 | -
MNXR745_i: 5-amino-6-(5-phosphoribitylamino)uracil:NADP+ 1'-oxidoreductase | H(+) + 5-amino-6-(5-phospho-D-ribosylamino)uracil + NADPH <=> 5-amino-6-(5-phospho-D-ribitylamino)uracil + NADP(+) | intracellular | 1.1.1.193 | Hprae_1216 | -
MNXR55201_i: D-ribulose 5-phosphate formate-lyase (L-3,4-dihydroxybutan-2-one 4-phosphate-forming) | H(+) + 1-deoxy-L-glycero-tetrulose 4-phosphate + formate <=> D-ribulose 5-phosphate(2-) | intracellular | 4.1.99.12 | Hprae_1214 | -
MNXR55877_i: ATP:riboflavin 5'-phosphotransferase | H(+) + flavin mononucleotide + ADP <=> riboflavin + ATP | intracellular | 2.7.1.26 | Hprae_0962 | -
MNXR4584_i: 6,7-Dimethyl-8-(1-D-ribityl)lumazine:6,7-dimethyl-8-(1-D-ribityl)lumazine 2,3-butanediyltransferase | H(+) + riboflavin + 5-amino-6-(D-ribitylamino)uracil <=> H(+) + 2 6,7-dimethyl-8-(1-D-ribityl)lumazine | intracellular | 2.5.1.9 | Hprae_1215 | -
MNXR55878_i: 5-amino-6-(D-ribitylamino)uracil butanedionetransferase | H(+) + 6,7-dimethyl-8-(1-D-ribityl)lumazine + 2 H2O + phosphate <=> H(+) + 1-deoxy-L-glycero-tetrulose 4-phosphate + 5-amino-6-(D-ribitylamino)uracil | intracellular | 2.5.1.78, 2.5.1.9 | Hprae_1213 | -
MNXR57281_i: CTP:riboflavin 5'-phosphotransferase | H(+) + CDP + flavin mononucleotide <=> riboflavin + CTP(3-) | intracellular | 2.7.1.161 | Hprae_0962 | -

Genes: Hprae_1214, Hprae_0962, Hprae_1216, Hprae_1213, Hprae_1215